Ascorbate and aldarate metabolism in Homo sapiens
Subsystem of ecModel_batch (SysBioChalmers/EnzymeConstrained_humanModels), a genome-scale metabolic model of Homo sapiens. It holds 10 reactions and 7 genes.

1. (arm)
   D-glucurono-6,3-lactone + 2 H2O + NAD+ → pmet_HMR_8349  (cytosol)
   Genes: ALDH3A2 or ALDH2 or ALDH1B1 or ALDH9A1 or ALDH7A1

2. (No1)
   7.9365e-05 prot_P51648 [extracellular] + pmet_HMR_8349 [cytosol] → D-glucarate [cytosol] + 3 H+ [cytosol] + NADH [cytosol]
   Genes: ALDH3A2

3. (No2)
   7.9365e-05 prot_P05091 [extracellular] + pmet_HMR_8349 [cytosol] → D-glucarate [cytosol] + 3 H+ [cytosol] + NADH [cytosol]
   Genes: ALDH2

4. (No3)
   7.9365e-05 prot_P30837 [extracellular] + pmet_HMR_8349 [cytosol] → D-glucarate [cytosol] + 3 H+ [cytosol] + NADH [cytosol]
   Genes: ALDH1B1

5. (No4)
   7.9365e-05 prot_P49189 [extracellular] + pmet_HMR_8349 [cytosol] → D-glucarate [cytosol] + 3 H+ [cytosol] + NADH [cytosol]
   Genes: ALDH9A1

6. (No5)
   7.9365e-05 prot_P49419 [extracellular] + pmet_HMR_8349 [cytosol] → D-glucarate [cytosol] + 3 H+ [cytosol] + NADH [cytosol]
   Genes: ALDH7A1

7. HMR_6396
   dehydroascorbic acid + NADPH → ascorbate + NADP+  (cytosol)
   Genes: GLRX2 or GLRX

8. HMR_8619
   ascorbate + 3 H+ + 2 O2- → dehydroascorbic acid + 2 H2O2  (cytosol)

9. HMR_8345
   D-glucurono-6,3-lactone + H2O → glucuronate + H+  (endoplasmic reticulum)

10. (reversible)
   glucuronate + H+ → D-glucurono-6,3-lactone + H2O  (endoplasmic reticulum)